Heme synthesis in Bilophila wadsworthia 3_1_6
Subsystem of Bilophila wadsworthia 3_1_6 (Venkateshwaran-32/microbiome_butyrate_production_research-), a genome-scale metabolic model of Bilophila wadsworthia 3_1_6. It holds 4 reactions and 4 genes.

1. glutamate-1-semialdehyde aminotransferase, EC 5.4.3.8
   L-Glutamate 1-semialdehyde <=> 5-Amino-4-oxopentanoate  (cytoplasm)
   Genes: 563192.3.peg.2755

2. Porphobilinogen Synthase, EC 4.2.1.24
   2 5-Amino-4-oxopentanoate => 2 H2O + H+ + Porphobilinogen  (cytoplasm)
   Genes: 563192.3.peg.973

3. Hydroxymethylbilane Synthase, EC 2.5.1.61, 4.3.1.8
   H2O + 4 Porphobilinogen => Hydroxymethylbilane + 4 Ammonium  (cytoplasm)
   Genes: 563192.3.peg.3286

4. Uroporphyrinogen-Iii Synthase, EC 4.2.1.75
   Hydroxymethylbilane => H2O + Uroporphyrinogen III  (cytoplasm)
   Genes: 563192.3.peg.1179

Genes: 563192.3.peg.2755, 563192.3.peg.3286, 563192.3.peg.973, 563192.3.peg.1179